Vitamins and Cofactor Biosynthesis in an organism or community that the file does not name
Subsystem of SRR9220620.asm1 (Gibbons-Lab/2021_microbiome_course_data), a genome-scale metabolic model of an organism or community that the file does not name. It holds 8 reactions and 6 genes.
The model file names no subsystems; reactions are grouped by the subsystem or pathway that their identifiers have in BiGG, VMH, KEGG or MetaCyc, so a group may be only a fragment of its pathway.

- Adenosyl-cobyric acid + 1-Aminopropan-2-ol + ATP → Adenosyl cobinamide + ADP + H+ + Phosphate in the cytosol. Adenosylcobinamide-phosphate synthase (EC 6.3.1.10), encoded by k141_102_12. KEGG R07302; MetaNetX MNXR95438.
- Adenosyl-cobyric acid + D-1-Aminopropan-2-ol O-phosphate + ATP → Adenosyl cobinamide phosphate + ADP + H+ + Phosphate in the cytosol. Adenosylcobinamide-phosphate synthase (EC 6.3.1.10), encoded by k141_102_12 or k141_141_3. Rhea 21896, 21897; KEGG R06529; MetaNetX MNXR95439.
- 4-Amino-5-hydroxymethyl-2-methylpyrimidine + CTP → 4-Amino-2-methyl-5-phosphomethylpyrimidine + CDP + H+ in the cytosol. Hydroxymethylpyrimidine kinase (CTP), encoded by k141_150_6. MetaNetX MNXR143165.
- 4-Amino-5-hydroxymethyl-2-methylpyrimidine + UTP → 4-Amino-2-methyl-5-phosphomethylpyrimidine + H+ + UDP in the cytosol. Hydroxymethylpyrimidine kinase (UTP), encoded by k141_150_6. MetaNetX MNXR143166.
- 4-Amino-5-hydroxymethyl-2-methylpyrimidine + GTP → 4-Amino-2-methyl-5-phosphomethylpyrimidine + GDP + H+ in the cytosol. Hydroxymethylpyrimidine kinase (GTP), encoded by k141_150_6. MetaNetX MNXR143167.
- Flavin adenine dinucleotide reduced + H+ + 5,10-Methylenetetrahydrofolate → 5-Methyltetrahydrofolate + Flavin adenine dinucleotide oxidized in the cytosol. 5,10-methylenetetrahydrofolate reductase (FADH2) (EC 1.7.99.5), encoded by k141_92_9. MetaNetX MNXR101753.
- D-4'-Phosphopantothenate + CTP + L-Cysteine → N-((R)-4-Phosphopantothenoyl)-L-cysteine + CDP + H+ + Phosphate in the cytosol. Phosphopantothenate-cysteine ligase (EC 6.3.2.5), encoded by k141_52_101. MetaNetX MNXR103118.
- 3 Menaquinone 8 + Protoporphyrinogen IX → 3 Menaquinol 8 + Protoporphyrin in the cytosol. Protoporphyrinogen oxidase (anaerobic, menaquinone), encoded by k141_103_84. Rhea 30575, 30576; MetaNetX MNXR103129.